# Chloroalkane and chloroalkene degradation - Rhizobium sp. Y9
KEGG pathway rhiy00625
Organism: Rhizobium sp. Y9 (Prokaryotes > Bacteria > Alphaproteobacteria > Rhizobium)
The steps and any description are KEGG's general ones. This genome's genes are matched to them by orthology.
Only part of this genome's gene assignments is listed here.
Class: Metabolism > Xenobiotics biodegradation and metabolism

Reactions:
- Formaldehyde => Formate. Formaldehyde + NAD+ + H2O <=> Formate + NADH + H+ (R00604, EC 1.2.1.46). Catalysed by glutathione-independent formaldehyde dehydrogenase: BLX90_05745.
- Chloroacetaldehyde => Chloroacetic acid. Chloroacetaldehyde + NAD+ + H2O <=> Chloroacetic acid + NADH + H+ (R05286, EC 1.2.1.3). Catalysed by aldehyde dehydrogenase (NAD+): BLX90_20100, BLX90_22385.
- Chloroacetic acid => Glycolate. Chloroacetic acid + H2O <=> Glycolate + Hydrochloric acid (R05287, EC 3.8.1.2, 3.8.1.3). Catalysed by 2-haloacid dehalogenase: BLX90_15330; haloacetate dehalogenase: BLX90_17460.
- trans-3-Chloro-2-propene-1-ol => trans-3-Chloroallyl aldehyde. trans-3-Chloro-2-propene-1-ol + NAD+ <=> trans-3-Chloroallyl aldehyde + NADH + H+ (R05233, EC 1.1.1.1). Catalysed by S-(hydroxymethyl)glutathione dehydrogenase / alcohol dehydrogenase: BLX90_06205; alcohol dehydrogenase, propanol-preferring: BLX90_01400.
- trans-3-Chloroallyl aldehyde => trans-3-Chloroacrylic acid. trans-3-Chloroallyl aldehyde + H2O <=> trans-3-Chloroacrylic acid + 2 H+ (R05237, EC 1.2.1.3). Catalysed by aldehyde dehydrogenase (NAD+): BLX90_20100, BLX90_22385.
- cis-3-Chloro-2-propene-1-ol => cis-3-Chloroallyl aldehyde. cis-3-Chloro-2-propene-1-ol + NAD+ <=> cis-3-Chloroallyl aldehyde + NADH + H+ (R05234, EC 1.1.1.1). Catalysed by S-(hydroxymethyl)glutathione dehydrogenase / alcohol dehydrogenase: BLX90_06205; alcohol dehydrogenase, propanol-preferring: BLX90_01400.
- cis-3-Chloroallyl aldehyde => cis-3-Chloroacrylic acid. cis-3-Chloroallyl aldehyde + H2O <=> cis-3-Chloroacrylic acid + 2 H+ (R05238, EC 1.2.1.3). Catalysed by aldehyde dehydrogenase (NAD+): BLX90_20100, BLX90_22385.
